Male whole body metabolic reconstruction, Harvetta. (Digital-Metabolic-Twin-Centre/gpuGEM): Transport, biofluid (part 19 of 78)
Organism: Homo sapiens
19248 reactions and 3 genes.

4398. Exchange of 7-Alpha, 27-Dihydroxycholesterol (from[e] toblood) (Platelet_EX_xoltri27(e)_[bc])
   "7-a,27-Dihydroxycholesterol" [extracellular space] <=> "7-a,27-Dihydroxycholesterol" [bc]

4399. Exchange of 7-Alpha, 27-Dihydroxycholesterol (from[e] toblood) (RBC_EX_xoltri27(e)_[bc])
   "7-a,27-Dihydroxycholesterol" [extracellular space] <=> "7-a,27-Dihydroxycholesterol" [bc]

4400. Kidney_EX_xoltri27(e)_[bc]
   "7-a,27-Dihydroxycholesterol" [bc] => "7-a,27-Dihydroxycholesterol" [extracellular space]

4401. Kidney_EX_xoltri27(e)_[u]
   "7-a,27-Dihydroxycholesterol" [extracellular space] => "7-a,27-Dihydroxycholesterol" [compartment u]

4402. Scord_EX_xoltri27(e)_[csf]
   "7-a,27-Dihydroxycholesterol" [extracellular space] <=> "7-a,27-Dihydroxycholesterol" [csf]

4403. Exchange of 4-Ammoniobutanal (from[e] toblood) (Liver_EX_4abutn(e)_[bc])
   4-Aminobutyraldehyde [extracellular space] <=> 4-Aminobutyraldehyde [bc]

4404. Exchange of 4-Ammoniobutanal (from[e] toblood) (Spleen_EX_4abutn(e)_[bc])
   4-Aminobutyraldehyde [extracellular space] <=> 4-Aminobutyraldehyde [bc]

4405. Exchange of 4-Ammoniobutanal (from[e] toblood) (Uterus_EX_4abutn(e)_[bc])
   4-Aminobutyraldehyde [extracellular space] <=> 4-Aminobutyraldehyde [bc]

4406. Kidney_EX_4abutn(e)_[bc]
   4-Aminobutyraldehyde [bc] => 4-Aminobutyraldehyde [extracellular space]

4407. Kidney_EX_4abutn(e)_[u]
   4-Aminobutyraldehyde [extracellular space] => 4-Aminobutyraldehyde [compartment u]

4408. Exchange of N-Acetyl-D-Mannosamine (from[e] toblood) (Liver_EX_acmana(e)_[bc])
   N-Acetylmannosamine [extracellular space] <=> N-Acetylmannosamine [bc]

4409. Exchange of N-Acetyl-D-Mannosamine (frombloodto[e] (Kidney_EX_acmana(e)_[bc])
   N-Acetylmannosamine [bc] => N-Acetylmannosamine [extracellular space]

4410. Exchange of N-Acetyl-D-Mannosamine (from[e] toblood) (Kidney_EX_acmana(e)_[u])
   N-Acetylmannosamine [extracellular space] => N-Acetylmannosamine [compartment u]

4411. Transport ofacmana[csf] into CSF across blood-brain-barrier (BBB_ACMANA[CSF]upt)
   N-Acetylmannosamine [bc] => N-Acetylmannosamine [csf]

4412. Scord_EX_acmana(e)_[csf]
   N-Acetylmannosamine [extracellular space] <=> N-Acetylmannosamine [csf]

4413. BBB_ACMANA[CSF]exp
   N-Acetylmannosamine [csf] => N-Acetylmannosamine [bc]

4414. Exchange of N-Acetyl-D-Mannosamine (from[e] toblood) (Muscle_EX_acmana(e)_[bc])
   N-Acetylmannosamine [extracellular space] <=> N-Acetylmannosamine [bc]

4415. Exchange of N-Acetyl-D-Mannosamine (from[e] toblood) (Skin_EX_acmana(e)_[bc])
   N-Acetylmannosamine [extracellular space] <=> N-Acetylmannosamine [bc]

4416. Exchange of N-Acetyl-D-Mannosamine (from[e] toblood) (Retina_EX_acmana(e)_[bc])
   N-Acetylmannosamine [extracellular space] <=> N-Acetylmannosamine [bc]

4417. Exchange of N-Acetyl-D-Mannosamine (from[e] toblood) (Agland_EX_acmana(e)_[bc])
   N-Acetylmannosamine [extracellular space] <=> N-Acetylmannosamine [bc]

4418. Exchange of N-Acetyl-D-Mannosamine (from[e] toblood) (Urinarybladder_EX_acmana(e)_[bc])
   N-Acetylmannosamine [extracellular space] <=> N-Acetylmannosamine [bc]

4419. Exchange of N-Acetyl-D-Mannosamine (from[e] toblood) (Stomach_EX_acmana(e)_[bc])
   N-Acetylmannosamine [extracellular space] <=> N-Acetylmannosamine [bc]

4420. Exchange of N-Acetyl-D-Mannosamine (from[e] toblood) (Cervix_EX_acmana(e)_[bc])
   N-Acetylmannosamine [extracellular space] <=> N-Acetylmannosamine [bc]

4421. Exchange of N-Acetyl-D-Mannosamine (from[e] toblood) (Bcells_EX_acmana(e)_[bc])
   N-Acetylmannosamine [extracellular space] <=> N-Acetylmannosamine [bc]

4422. Exchange of N-Acetyl-D-Mannosamine (from[e] toblood) (Monocyte_EX_acmana(e)_[bc])
   N-Acetylmannosamine [extracellular space] <=> N-Acetylmannosamine [bc]

4423. Exchange of 7, 8-Dihydroneopterin 3-Triphosphate (from[e] toblood) (Liver_EX_ahdt(e)_[bc])
   Dihydroneopterin triphosphate [extracellular space] <=> Dihydroneopterin triphosphate [bc]

4424. Transport ofahdt[csf] into CSF across blood-brain-barrier (BBB_AHDT[CSF]upt)
   Dihydroneopterin triphosphate [bc] => Dihydroneopterin triphosphate [csf]

4425. Exchange of 7, 8-Dihydroneopterin 3-Triphosphate (from[e] tocerebrospinal fluid) (Brain_EX_ahdt(e)_[csf])
   Dihydroneopterin triphosphate [extracellular space] <=> Dihydroneopterin triphosphate [csf]

4426. Scord_EX_ahdt(e)_[csf]
   Dihydroneopterin triphosphate [extracellular space] <=> Dihydroneopterin triphosphate [csf]

4427. BBB_AHDT[CSF]exp
   Dihydroneopterin triphosphate [csf] => Dihydroneopterin triphosphate [bc]

4428. Exchange of 7, 8-Dihydroneopterin 3-Triphosphate (from[e] toblood) (Lung_EX_ahdt(e)_[bc])
   Dihydroneopterin triphosphate [extracellular space] <=> Dihydroneopterin triphosphate [bc]

4429. Exchange of 7, 8-Dihydroneopterin 3-Triphosphate (from[e] toblood) (Skin_EX_ahdt(e)_[bc])
   Dihydroneopterin triphosphate [extracellular space] <=> Dihydroneopterin triphosphate [bc]

4430. Exchange of 7, 8-Dihydroneopterin 3-Triphosphate (from[e] toblood) (Agland_EX_ahdt(e)_[bc])
   Dihydroneopterin triphosphate [extracellular space] <=> Dihydroneopterin triphosphate [bc]

4431. Exchange of 7, 8-Dihydroneopterin 3-Triphosphate (from[e] toblood) (Urinarybladder_EX_ahdt(e)_[bc])
   Dihydroneopterin triphosphate [extracellular space] <=> Dihydroneopterin triphosphate [bc]

4432. Exchange of 7, 8-Dihydroneopterin 3-Triphosphate (from[e] toblood) (Stomach_EX_ahdt(e)_[bc])
   Dihydroneopterin triphosphate [extracellular space] <=> Dihydroneopterin triphosphate [bc]

4433. Exchange of 7, 8-Dihydroneopterin 3-Triphosphate (from[e] toblood) (Ovary_EX_ahdt(e)_[bc])
   Dihydroneopterin triphosphate [extracellular space] <=> Dihydroneopterin triphosphate [bc]

4434. Exchange of 7, 8-Dihydroneopterin 3-Triphosphate (from[e] toblood) (Uterus_EX_ahdt(e)_[bc])
   Dihydroneopterin triphosphate [extracellular space] <=> Dihydroneopterin triphosphate [bc]

4435. Exchange of 7, 8-Dihydroneopterin 3-Triphosphate (from[e] toblood) (CD4Tcells_EX_ahdt(e)_[bc])
   Dihydroneopterin triphosphate [extracellular space] <=> Dihydroneopterin triphosphate [bc]

4436. Exchange of 7, 8-Dihydroneopterin 3-Triphosphate (from[e] toblood) (Cervix_EX_ahdt(e)_[bc])
   Dihydroneopterin triphosphate [extracellular space] <=> Dihydroneopterin triphosphate [bc]

4437. Kidney_EX_ahdt(e)_[bc]
   Dihydroneopterin triphosphate [bc] => Dihydroneopterin triphosphate [extracellular space]

4438. Exchange of dGMP (from[e] toblood) (Liver_EX_dgmp(e)_[bc])
   2'-Deoxyguanosine 5'-monophosphate [extracellular space] <=> 2'-Deoxyguanosine 5'-monophosphate [bc]

4439. Exchange of dGMP (from[e] toblood) (Muscle_EX_dgmp(e)_[bc])
   2'-Deoxyguanosine 5'-monophosphate [extracellular space] <=> 2'-Deoxyguanosine 5'-monophosphate [bc]

4440. Exchange of dGMP (from[e] toblood) (Skin_EX_dgmp(e)_[bc])
   2'-Deoxyguanosine 5'-monophosphate [extracellular space] <=> 2'-Deoxyguanosine 5'-monophosphate [bc]

4441. Exchange of dGMP (from[e] toblood) (Urinarybladder_EX_dgmp(e)_[bc])
   2'-Deoxyguanosine 5'-monophosphate [extracellular space] <=> 2'-Deoxyguanosine 5'-monophosphate [bc]

4442. Exchange of dGMP (from[e] toblood) (Thyroidgland_EX_dgmp(e)_[bc])
   2'-Deoxyguanosine 5'-monophosphate [extracellular space] <=> 2'-Deoxyguanosine 5'-monophosphate [bc]

4443. Exchange of dGMP (from[e] toblood) (Bcells_EX_dgmp(e)_[bc])
   2'-Deoxyguanosine 5'-monophosphate [extracellular space] <=> 2'-Deoxyguanosine 5'-monophosphate [bc]

4444. Kidney_EX_dgmp(e)_[bc]
   2'-Deoxyguanosine 5'-monophosphate [bc] => 2'-Deoxyguanosine 5'-monophosphate [extracellular space]

4445. Exchange of dGTP (from[e] toblood) (Liver_EX_dgtp(e)_[bc])
   dGTP [extracellular space] <=> dGTP [bc]

4446. Exchange of dGTP (from[e] toblood) (Muscle_EX_dgtp(e)_[bc])
   dGTP [extracellular space] <=> dGTP [bc]

4447. Exchange of dGTP (from[e] toblood) (Skin_EX_dgtp(e)_[bc])
   dGTP [extracellular space] <=> dGTP [bc]

4448. Exchange of dGTP (from[e] toblood) (Urinarybladder_EX_dgtp(e)_[bc])
   dGTP [extracellular space] <=> dGTP [bc]

4449. Exchange of dGTP (from[e] toblood) (Thyroidgland_EX_dgtp(e)_[bc])
   dGTP [extracellular space] <=> dGTP [bc]

4450. Exchange of dGTP (from[e] toblood) (Bcells_EX_dgtp(e)_[bc])
   dGTP [extracellular space] <=> dGTP [bc]

4451. Kidney_EX_dgtp(e)_[bc]
   dGTP [bc] => dGTP [extracellular space]

4452. Exchange of Glycerone (from[e] toblood) (Liver_EX_dha(e)_[bc])
   Dihydroxyacetone [extracellular space] <=> Dihydroxyacetone [bc]

4453. Exchange of Glycerone (frombloodto[e] (Kidney_EX_dha(e)_[bc])
   Dihydroxyacetone [bc] => Dihydroxyacetone [extracellular space]

4454. Exchange of Glycerone (from[e] toblood) (Kidney_EX_dha(e)_[u])
   Dihydroxyacetone [extracellular space] => Dihydroxyacetone [compartment u]

4455. Exchange of Glycerone (from[e] toblood) (Breast_EX_dha(e)_[bc])
   Dihydroxyacetone [extracellular space] <=> Dihydroxyacetone [bc]

4456. Dehydroascorbate Transport (Uniport)Transport of Dihydroxyacetone Phosphate into CytosolTransport of Dihydroxyacetone Phosphate (BBB) (BBB_DHA[CSF]upt)
   Dihydroxyacetone [bc] => Dihydroxyacetone [csf]

4457. Exchange of Glycerone (from[e] tocerebrospinal fluid) (Brain_EX_dha(e)_[csf])
   Dihydroxyacetone [extracellular space] <=> Dihydroxyacetone [csf]

4458. Dehydroascorbate Transport (Uniport)Transport of Dihydroxyacetone Phosphate into CytosolTransport of Dihydroxyacetone Phosphate (BBB) (BBB_DHA[CSF]exp)
   Dihydroxyacetone [csf] => Dihydroxyacetone [bc]

4459. Exchange of Glycerone (from[e] toblood) (Agland_EX_dha(e)_[bc])
   Dihydroxyacetone [extracellular space] <=> Dihydroxyacetone [bc]

4460. Exchange of dTMP (from[e] toblood) (Liver_EX_dtmp(e)_[bc])
   5-Thymidylic acid [extracellular space] <=> 5-Thymidylic acid [bc]

4461. Exchange of dTMP (from[e] toblood) (Breast_EX_dtmp(e)_[bc])
   5-Thymidylic acid [extracellular space] <=> 5-Thymidylic acid [bc]

4462. dTMP Kinase in MitochondriadTMP Kinase (BBB) (BBB_DTMP[CSF]upt)
   5-Thymidylic acid [bc] => 5-Thymidylic acid [csf]

4463. dTMP Kinase in MitochondriadTMP Kinase (BBB) (BBB_DTMP[CSF]exp)
   5-Thymidylic acid [csf] => 5-Thymidylic acid [bc]

4464. Exchange of dTMP (from[e] toblood) (Adipocytes_EX_dtmp(e)_[bc])
   5-Thymidylic acid [extracellular space] <=> 5-Thymidylic acid [bc]

4465. Kidney_EX_dtmp(e)_[bc]
   5-Thymidylic acid [bc] => 5-Thymidylic acid [extracellular space]

4466. Scord_EX_dtmp(e)_[csf]
   5-Thymidylic acid [extracellular space] <=> 5-Thymidylic acid [csf]

4467. Exchange of dTTP (from[e] toblood) (Liver_EX_dttp(e)_[bc])
   Thymidine 5'-triphosphate [extracellular space] <=> Thymidine 5'-triphosphate [bc]

4468. Transport of dTTP, NuclearTransport of dTTP into Mitochondria (BBB) (BBB_DTTP[CSF]upt)
   Thymidine 5'-triphosphate [bc] => Thymidine 5'-triphosphate [csf]

4469. Scord_EX_dttp(e)_[csf]
   Thymidine 5'-triphosphate [extracellular space] <=> Thymidine 5'-triphosphate [csf]

4470. Transport of dTTP, NuclearTransport of dTTP into Mitochondria (BBB) (BBB_DTTP[CSF]exp)
   Thymidine 5'-triphosphate [csf] => Thymidine 5'-triphosphate [bc]

4471. Exchange of dTTP (from[e] toblood) (Breast_EX_dttp(e)_[bc])
   Thymidine 5'-triphosphate [extracellular space] <=> Thymidine 5'-triphosphate [bc]

4472. Exchange of dTTP (from[e] toblood) (Adipocytes_EX_dttp(e)_[bc])
   Thymidine 5'-triphosphate [extracellular space] <=> Thymidine 5'-triphosphate [bc]

4473. Kidney_EX_dttp(e)_[bc]
   Thymidine 5'-triphosphate [bc] => Thymidine 5'-triphosphate [extracellular space]

4474. Exchange of Flavin Adenine Dinucleotide Oxidized (from[e] toblood) (Liver_EX_fad(e)_[bc])
   FAD [extracellular space] <=> FAD [bc]

4475. Exchange of Formaldehyde (from[e] toblood) (Liver_EX_fald(e)_[bc])
   Formaldehyde [extracellular space] <=> Formaldehyde [bc]

4476. Exchange of Formaldehyde (from[e] toblood) (Spleen_EX_fald(e)_[bc])
   Formaldehyde [extracellular space] <=> Formaldehyde [bc]

4477. Exchange of Formaldehyde (from[e] toblood) (Adipocytes_EX_fald(e)_[bc])
   Formaldehyde [extracellular space] <=> Formaldehyde [bc]

4478. Exchange of Formaldehyde (from[e] toblood) (Uterus_EX_fald(e)_[bc])
   Formaldehyde [extracellular space] <=> Formaldehyde [bc]

4479. Exchange of Formaldehyde (from[e] toblood) (Bcells_EX_fald(e)_[bc])
   Formaldehyde [extracellular space] <=> Formaldehyde [bc]

4480. Exchange of Formaldehyde (from[e] toblood) (CD4Tcells_EX_fald(e)_[bc])
   Formaldehyde [extracellular space] <=> Formaldehyde [bc]

4481. Exchange of Formaldehyde (from[e] toblood) (Platelet_EX_fald(e)_[bc])
   Formaldehyde [extracellular space] <=> Formaldehyde [bc]

4482. Kidney_EX_fald(e)_[bc]
   Formaldehyde [bc] => Formaldehyde [extracellular space]

4483. Exchange of Formaldehyde (from[e] toblood) (Kidney_EX_fald(e)_[u])
   Formaldehyde [extracellular space] => Formaldehyde [compartment u]

4484. Exchange of Formaldehyde (from[e] toblood) (Muscle_EX_fald(e)_[bc])
   Formaldehyde [extracellular space] <=> Formaldehyde [bc]

4485. Exchange of Formaldehyde (from[e] toblood) (Retina_EX_fald(e)_[bc])
   Formaldehyde [extracellular space] <=> Formaldehyde [bc]

4486. Exchange of Hydrosulfide (from[e] toblood) (Liver_EX_HC00250(e)_[bc])
   Hydrogen sulfide [extracellular space] <=> Hydrogen sulfide [bc]

4487. Exchange of Hydrosulfide (frombloodto[e] (Gall_EX_HC00250(e)_[bc])
   Hydrogen sulfide [bc] => Hydrogen sulfide [extracellular space]

4488. Exchange of Hydrosulfide (from[e] toblood) (Lung_EX_HC00250(e)_[bc])
   Hydrogen sulfide [extracellular space] <=> Hydrogen sulfide [bc]

4489. Exchange of Hydrosulfide (from[e] toblood) (Skin_EX_HC00250(e)_[bc])
   Hydrogen sulfide [extracellular space] <=> Hydrogen sulfide [bc]

4490. Exchange of Hydrosulfide (from[e] toblood) (Adipocytes_EX_HC00250(e)_[bc])
   Hydrogen sulfide [extracellular space] <=> Hydrogen sulfide [bc]

4491. Exchange of Hydrosulfide (from[e] toblood) (Retina_EX_HC00250(e)_[bc])
   Hydrogen sulfide [extracellular space] <=> Hydrogen sulfide [bc]

4492. Exchange of Hydrosulfide (from[e] toblood) (Agland_EX_HC00250(e)_[bc])
   Hydrogen sulfide [extracellular space] <=> Hydrogen sulfide [bc]

4493. Exchange of Hydrosulfide (from[e] toblood) (Thyroidgland_EX_HC00250(e)_[bc])
   Hydrogen sulfide [extracellular space] <=> Hydrogen sulfide [bc]

4494. Exchange of Hydrosulfide (from[e] toblood) (Stomach_EX_HC00250(e)_[bc])
   Hydrogen sulfide [extracellular space] <=> Hydrogen sulfide [bc]

4495. Exchange of Hydrosulfide (from[e] toblood) (Ovary_EX_HC00250(e)_[bc])
   Hydrogen sulfide [extracellular space] <=> Hydrogen sulfide [bc]

4496. Exchange of Hydrosulfide (from[e] toblood) (Uterus_EX_HC00250(e)_[bc])
   Hydrogen sulfide [extracellular space] <=> Hydrogen sulfide [bc]

4497. Exchange of Hydrosulfide (from[e] toblood) (Bcells_EX_HC00250(e)_[bc])
   Hydrogen sulfide [extracellular space] <=> Hydrogen sulfide [bc]

4498. Exchange of Hydrosulfide (from[e] toblood) (Monocyte_EX_HC00250(e)_[bc])
   Hydrogen sulfide [extracellular space] <=> Hydrogen sulfide [bc]

4499. Exchange of Hydrosulfide (from[e] toblood) (RBC_EX_HC00250(e)_[bc])
   Hydrogen sulfide [extracellular space] <=> Hydrogen sulfide [bc]

4500. Kidney_EX_HC00250(e)_[bc]
   Hydrogen sulfide [bc] => Hydrogen sulfide [extracellular space]

4501. Kidney_EX_HC00250(e)_[u]
   Hydrogen sulfide [extracellular space] => Hydrogen sulfide [compartment u]

4502. BBB_HC00250[CSF]upt
   Hydrogen sulfide [bc] => Hydrogen sulfide [csf]

4503. Exchange of Hydrosulfide (from[e] tocerebrospinal fluid) (Brain_EX_HC00250(e)_[csf])
   Hydrogen sulfide [extracellular space] <=> Hydrogen sulfide [csf]

4504. Export ofHC00250[csf] from CSF to blood via lyymph (BBB_HC00250[CSF]exp)
   Hydrogen sulfide [csf] => Hydrogen sulfide [bc]

4505. Exchange of Hydrosulfide (from[e] toblood) (Urinarybladder_EX_HC00250(e)_[bc])
   Hydrogen sulfide [extracellular space] <=> Hydrogen sulfide [bc]

4506. Exchange of Hydrosulfide (from[e] toblood) (Cervix_EX_HC00250(e)_[bc])
   Hydrogen sulfide [extracellular space] <=> Hydrogen sulfide [bc]

4507. Exchange of Hydrosulfide (from[e] toblood) (CD4Tcells_EX_HC00250(e)_[bc])
   Hydrogen sulfide [extracellular space] <=> Hydrogen sulfide [bc]

4508. Exchange of Hydrosulfide (from[e] toblood) (Nkcells_EX_HC00250(e)_[bc])
   Hydrogen sulfide [extracellular space] <=> Hydrogen sulfide [bc]

4509. Scord_EX_HC00250(e)_[csf]
   Hydrogen sulfide [extracellular space] <=> Hydrogen sulfide [csf]

4510. Exchange of 4-Nitrophenyl Phosphate (from[e] toblood) (Liver_EX_HC01104(e)_[bc])
   4-Nitrophenyl-Phosphate [extracellular space] <=> 4-Nitrophenyl-Phosphate [bc]

4511. Exchange of 4-Nitrophenyl Phosphate (from[e] toblood) (Bcells_EX_HC01104(e)_[bc])
   4-Nitrophenyl-Phosphate [extracellular space] <=> 4-Nitrophenyl-Phosphate [bc]

4512. Exchange of 4-Nitrophenyl Phosphate (from[e] toblood) (Cervix_EX_HC01104(e)_[bc])
   4-Nitrophenyl-Phosphate [extracellular space] <=> 4-Nitrophenyl-Phosphate [bc]

4513. Kidney_EX_HC01104(e)_[bc]
   4-Nitrophenyl-Phosphate [bc] => 4-Nitrophenyl-Phosphate [extracellular space]

4514. Exchange of Dihydroneopterin (from[e] toblood) (Liver_EX_HC01361(e)_[bc])
   "7,8-Dihydroneopterin" [extracellular space] <=> "7,8-Dihydroneopterin" [bc]

4515. Exchange of Dihydroneopterin (from[e] toblood) (Lung_EX_HC01361(e)_[bc])
   "7,8-Dihydroneopterin" [extracellular space] <=> "7,8-Dihydroneopterin" [bc]

4516. Exchange of Dihydroneopterin (from[e] toblood) (Skin_EX_HC01361(e)_[bc])
   "7,8-Dihydroneopterin" [extracellular space] <=> "7,8-Dihydroneopterin" [bc]

4517. Exchange of Dihydroneopterin (from[e] toblood) (Agland_EX_HC01361(e)_[bc])
   "7,8-Dihydroneopterin" [extracellular space] <=> "7,8-Dihydroneopterin" [bc]

4518. Exchange of Dihydroneopterin (from[e] toblood) (Urinarybladder_EX_HC01361(e)_[bc])
   "7,8-Dihydroneopterin" [extracellular space] <=> "7,8-Dihydroneopterin" [bc]

4519. Exchange of Dihydroneopterin (from[e] toblood) (Stomach_EX_HC01361(e)_[bc])
   "7,8-Dihydroneopterin" [extracellular space] <=> "7,8-Dihydroneopterin" [bc]

4520. Exchange of Dihydroneopterin (from[e] toblood) (Ovary_EX_HC01361(e)_[bc])
   "7,8-Dihydroneopterin" [extracellular space] <=> "7,8-Dihydroneopterin" [bc]

4521. Exchange of Dihydroneopterin (from[e] toblood) (Uterus_EX_HC01361(e)_[bc])
   "7,8-Dihydroneopterin" [extracellular space] <=> "7,8-Dihydroneopterin" [bc]

4522. Exchange of Dihydroneopterin (from[e] toblood) (CD4Tcells_EX_HC01361(e)_[bc])
   "7,8-Dihydroneopterin" [extracellular space] <=> "7,8-Dihydroneopterin" [bc]

4523. BBB_HC01361[CSF]upt
   "7,8-Dihydroneopterin" [bc] => "7,8-Dihydroneopterin" [csf]

4524. Exchange of Dihydroneopterin (from[e] tocerebrospinal fluid) (Brain_EX_HC01361(e)_[csf])
   "7,8-Dihydroneopterin" [extracellular space] <=> "7,8-Dihydroneopterin" [csf]

4525. Export ofHC01361[csf] from CSF to blood via lyymph (BBB_HC01361[CSF]exp)
   "7,8-Dihydroneopterin" [csf] => "7,8-Dihydroneopterin" [bc]

4526. Exchange of Dihydroneopterin (from[e] toblood) (Cervix_EX_HC01361(e)_[bc])
   "7,8-Dihydroneopterin" [extracellular space] <=> "7,8-Dihydroneopterin" [bc]

4527. Kidney_EX_HC01361(e)_[bc]
   "7,8-Dihydroneopterin" [bc] => "7,8-Dihydroneopterin" [extracellular space]

4528. Scord_EX_HC01361(e)_[csf]
   "7,8-Dihydroneopterin" [extracellular space] <=> "7,8-Dihydroneopterin" [csf]

4529. Exchange of Galactosylglycerol (from[e] toblood) (Liver_EX_HC01444(e)_[bc])
   Galactosylglycerol [extracellular space] <=> Galactosylglycerol [bc]

4530. Exchange of Galactosylglycerol (frombloodto[e] (Gall_EX_HC01444(e)_[bc])
   Galactosylglycerol [bc] => Galactosylglycerol [extracellular space]

4531. Exchange of Galactosylglycerol (frombloodto[e] (Pancreas_EX_HC01444(e)_[bc])
   Galactosylglycerol [bc] => Galactosylglycerol [extracellular space]

4532. Exchange of Galactosylglycerol (from[e] toblood) (Spleen_EX_HC01444(e)_[bc])
   Galactosylglycerol [extracellular space] <=> Galactosylglycerol [bc]

4533. Transport ofHC01444[csf] into CSF across blood-brain-barrier (BBB_HC01444[CSF]upt)
   Galactosylglycerol [bc] => Galactosylglycerol [csf]

4534. Scord_EX_HC01444(e)_[csf]
   Galactosylglycerol [extracellular space] <=> Galactosylglycerol [csf]

4535. BBB_HC01444[CSF]exp
   Galactosylglycerol [csf] => Galactosylglycerol [bc]

4536. Exchange of Galactosylglycerol (from[e] toblood) (Lung_EX_HC01444(e)_[bc])
   Galactosylglycerol [extracellular space] <=> Galactosylglycerol [bc]

4537. Exchange of Galactosylglycerol (from[e] toblood) (Muscle_EX_HC01444(e)_[bc])
   Galactosylglycerol [extracellular space] <=> Galactosylglycerol [bc]

4538. Exchange of Galactosylglycerol (from[e] toblood) (Skin_EX_HC01444(e)_[bc])
   Galactosylglycerol [extracellular space] <=> Galactosylglycerol [bc]

4539. Exchange of Galactosylglycerol (from[e] toblood) (Adipocytes_EX_HC01444(e)_[bc])
   Galactosylglycerol [extracellular space] <=> Galactosylglycerol [bc]

4540. Exchange of Galactosylglycerol (from[e] toblood) (Thyroidgland_EX_HC01444(e)_[bc])
   Galactosylglycerol [extracellular space] <=> Galactosylglycerol [bc]

4541. Exchange of Galactosylglycerol (from[e] toblood) (Stomach_EX_HC01444(e)_[bc])
   Galactosylglycerol [extracellular space] <=> Galactosylglycerol [bc]

4542. Exchange of Galactosylglycerol (from[e] toblood) (Cervix_EX_HC01444(e)_[bc])
   Galactosylglycerol [extracellular space] <=> Galactosylglycerol [bc]

4543. Exchange of Galactosylglycerol (from[e] toblood) (Bcells_EX_HC01444(e)_[bc])
   Galactosylglycerol [extracellular space] <=> Galactosylglycerol [bc]

4544. Exchange of Galactosylglycerol (from[e] toblood) (CD4Tcells_EX_HC01444(e)_[bc])
   Galactosylglycerol [extracellular space] <=> Galactosylglycerol [bc]

4545. Exchange of Galactosylglycerol (from[e] toblood) (Monocyte_EX_HC01444(e)_[bc])
   Galactosylglycerol [extracellular space] <=> Galactosylglycerol [bc]

4546. Exchange of Galactosylglycerol (from[e] toblood) (RBC_EX_HC01444(e)_[bc])
   Galactosylglycerol [extracellular space] <=> Galactosylglycerol [bc]

4547. Kidney_EX_HC01444(e)_[bc]
   Galactosylglycerol [bc] => Galactosylglycerol [extracellular space]

4548. Kidney_EX_HC01444(e)_[u]
   Galactosylglycerol [extracellular space] => Galactosylglycerol [compartment u]

4549. Exchange of Uroporphyrinogeni (from[e] toblood) (Liver_EX_HC01609(e)_[bc])
   Uroporphyrinogen I [extracellular space] <=> Uroporphyrinogen I [bc]

4550. Exchange of Uroporphyrinogeni (from[e] toblood) (Nkcells_EX_HC01609(e)_[bc])
   Uroporphyrinogen I [extracellular space] <=> Uroporphyrinogen I [bc]

4551. Kidney_EX_HC01609(e)_[bc]
   Uroporphyrinogen I [bc] => Uroporphyrinogen I [extracellular space]

4552. Exchange of Coproporphyrinogeni (from[e] toblood) (Liver_EX_HC01610(e)_[bc])
   Coproporphyrinogen I [extracellular space] <=> Coproporphyrinogen I [bc]

4553. Exchange of Coproporphyrinogeni (from[e] toblood) (Nkcells_EX_HC01610(e)_[bc])
   Coproporphyrinogen I [extracellular space] <=> Coproporphyrinogen I [bc]

4554. Liver_EX_cpppg1(e)_[bc]
   Coproporphyrinogen I [extracellular space] <=> Coproporphyrinogen I [bc]

4555. Nkcells_EX_cpppg1(e)_[bc]
   Coproporphyrinogen I [extracellular space] <=> Coproporphyrinogen I [bc]

4556. Kidney_EX_cpppg1(e)_[bc]
   Coproporphyrinogen I [bc] => Coproporphyrinogen I [extracellular space]

4557. Exchange of Orotate (from[e] toblood) (Liver_EX_orot(e)_[bc])
   Orotic acid [extracellular space] <=> Orotic acid [bc]

4558. Exchange of Orotate (frombloodto[e] (Pancreas_EX_orot(e)_[bc])
   Orotic acid [bc] => Orotic acid [extracellular space]

4559. Exchange of Orotate (from[e] toblood) (Spleen_EX_orot(e)_[bc])
   Orotic acid [extracellular space] <=> Orotic acid [bc]

4560. Orotate-Glutamate AntiportTransport of Orotidylic Acid (BBB) (BBB_OROT[CSF]upt)
   Orotic acid [bc] => Orotic acid [csf]

4561. Scord_EX_orot(e)_[csf]
   Orotic acid [extracellular space] <=> Orotic acid [csf]

4562. Orotate-Glutamate AntiportTransport of Orotidylic Acid (BBB) (BBB_OROT[CSF]exp)
   Orotic acid [csf] => Orotic acid [bc]

4563. Exchange of Orotate (from[e] toblood) (Lung_EX_orot(e)_[bc])
   Orotic acid [extracellular space] <=> Orotic acid [bc]

4564. Exchange of Orotate (from[e] toblood) (Skin_EX_orot(e)_[bc])
   Orotic acid [extracellular space] <=> Orotic acid [bc]

4565. Exchange of Orotate (from[e] toblood) (Adipocytes_EX_orot(e)_[bc])
   Orotic acid [extracellular space] <=> Orotic acid [bc]

4566. Exchange of Orotate (from[e] toblood) (Retina_EX_orot(e)_[bc])
   Orotic acid [extracellular space] <=> Orotic acid [bc]

4567. Exchange of Orotate (from[e] toblood) (Heart_EX_orot(e)_[bc])
   Orotic acid [extracellular space] <=> Orotic acid [bc]

4568. Exchange of Orotate (from[e] toblood) (Agland_EX_orot(e)_[bc])
   Orotic acid [extracellular space] <=> Orotic acid [bc]

4569. Exchange of Orotate (from[e] toblood) (Urinarybladder_EX_orot(e)_[bc])
   Orotic acid [extracellular space] <=> Orotic acid [bc]

4570. Exchange of Orotate (from[e] toblood) (Thyroidgland_EX_orot(e)_[bc])
   Orotic acid [extracellular space] <=> Orotic acid [bc]

4571. Exchange of Orotate (from[e] toblood) (Pthyroidgland_EX_orot(e)_[bc])
   Orotic acid [extracellular space] <=> Orotic acid [bc]

4572. Exchange of Orotate (from[e] toblood) (Stomach_EX_orot(e)_[bc])
   Orotic acid [extracellular space] <=> Orotic acid [bc]

4573. Exchange of Orotate (from[e] toblood) (Ovary_EX_orot(e)_[bc])
   Orotic acid [extracellular space] <=> Orotic acid [bc]

4574. Exchange of Orotate (from[e] toblood) (Uterus_EX_orot(e)_[bc])
   Orotic acid [extracellular space] <=> Orotic acid [bc]

4575. Exchange of Orotate (from[e] toblood) (Breast_EX_orot(e)_[bc])
   Orotic acid [extracellular space] <=> Orotic acid [bc]

4576. Exchange of Orotate (from[e] toblood) (Cervix_EX_orot(e)_[bc])
   Orotic acid [extracellular space] <=> Orotic acid [bc]

4577. Exchange of Orotate (from[e] toblood) (Bcells_EX_orot(e)_[bc])
   Orotic acid [extracellular space] <=> Orotic acid [bc]

4578. Exchange of Orotate (from[e] toblood) (CD4Tcells_EX_orot(e)_[bc])
   Orotic acid [extracellular space] <=> Orotic acid [bc]

4579. Exchange of Orotate (from[e] toblood) (Nkcells_EX_orot(e)_[bc])
   Orotic acid [extracellular space] <=> Orotic acid [bc]

4580. Exchange of Orotate (from[e] toblood) (Monocyte_EX_orot(e)_[bc])
   Orotic acid [extracellular space] <=> Orotic acid [bc]

4581. Exchange of Orotate (from[e] toblood) (Platelet_EX_orot(e)_[bc])
   Orotic acid [extracellular space] <=> Orotic acid [bc]

4582. Exchange of Orotate (from[e] toblood) (RBC_EX_orot(e)_[bc])
   Orotic acid [extracellular space] <=> Orotic acid [bc]

4583. Kidney_EX_orot(e)_[bc]
   Orotic acid [bc] => Orotic acid [extracellular space]

4584. Exchange of Orotate (from[e] toblood) (Kidney_EX_orot(e)_[u])
   Orotic acid [extracellular space] => Orotic acid [compartment u]

4585. Exchange of Orotate (from[e] toblood) (Muscle_EX_orot(e)_[bc])
   Orotic acid [extracellular space] <=> Orotic acid [bc]

4586. Gall_EX_orot(e)_[bc]
   Orotic acid [bc] => Orotic acid [extracellular space]

4587. Exchange of 5-O-Phosphonato-Alpha-D-Ribofuranosyl Diphosphate (from[e] toblood) (Liver_EX_prpp(e)_[bc])
   Phosphoribosyl pyrophosphate [extracellular space] <=> Phosphoribosyl pyrophosphate [bc]

4588. Exchange of 5-O-Phosphonato-Alpha-D-Ribofuranosyl Diphosphate (frombloodto[e] (Kidney_EX_prpp(e)_[bc])
   Phosphoribosyl pyrophosphate [bc] => Phosphoribosyl pyrophosphate [extracellular space]

4589. Exchange of 5-O-Phosphonato-Alpha-D-Ribofuranosyl Diphosphate (from[e] toblood) (Kidney_EX_prpp(e)_[u])
   Phosphoribosyl pyrophosphate [extracellular space] => Phosphoribosyl pyrophosphate [compartment u]

4590. Exchange of 5-O-Phosphonato-Alpha-D-Ribofuranosyl Diphosphate (from[e] toblood) (Lung_EX_prpp(e)_[bc])
   Phosphoribosyl pyrophosphate [extracellular space] <=> Phosphoribosyl pyrophosphate [bc]

4591. Exchange of 5-O-Phosphonato-Alpha-D-Ribofuranosyl Diphosphate (from[e] toblood) (Muscle_EX_prpp(e)_[bc])
   Phosphoribosyl pyrophosphate [extracellular space] <=> Phosphoribosyl pyrophosphate [bc]

4592. Exchange of 5-O-Phosphonato-Alpha-D-Ribofuranosyl Diphosphate (from[e] toblood) (Agland_EX_prpp(e)_[bc])
   Phosphoribosyl pyrophosphate [extracellular space] <=> Phosphoribosyl pyrophosphate [bc]

4593. Exchange of 5-O-Phosphonato-Alpha-D-Ribofuranosyl Diphosphate (from[e] toblood) (Stomach_EX_prpp(e)_[bc])
   Phosphoribosyl pyrophosphate [extracellular space] <=> Phosphoribosyl pyrophosphate [bc]

4594. Phosphoribosylpyrophosphate Synthetase (BBB) (BBB_PRPP[CSF]upt)
   Phosphoribosyl pyrophosphate [bc] => Phosphoribosyl pyrophosphate [csf]

4595. Scord_EX_prpp(e)_[csf]
   Phosphoribosyl pyrophosphate [extracellular space] <=> Phosphoribosyl pyrophosphate [csf]

4596. Phosphoribosylpyrophosphate Synthetase (BBB) (BBB_PRPP[CSF]exp)
   Phosphoribosyl pyrophosphate [csf] => Phosphoribosyl pyrophosphate [bc]

4597. Exchange of 5-O-Phosphonato-Alpha-D-Ribofuranosyl Diphosphate (from[e] toblood) (Ovary_EX_prpp(e)_[bc])
   Phosphoribosyl pyrophosphate [extracellular space] <=> Phosphoribosyl pyrophosphate [bc]

4598. Exchange of 5-O-Phosphonato-Alpha-D-Ribofuranosyl Diphosphate (from[e] toblood) (Uterus_EX_prpp(e)_[bc])
   Phosphoribosyl pyrophosphate [extracellular space] <=> Phosphoribosyl pyrophosphate [bc]

4599. Exchange of 5-O-Phosphonato-Alpha-D-Ribofuranosyl Diphosphate (from[e] toblood) (Cervix_EX_prpp(e)_[bc])
   Phosphoribosyl pyrophosphate [extracellular space] <=> Phosphoribosyl pyrophosphate [bc]

4600. Exchange of Pyridoxal 5-Phosphate (from[e] toblood) (Liver_EX_pydx5p(e)_[bc])
   Pyridoxal 5'-phosphate [extracellular space] <=> Pyridoxal 5'-phosphate [bc]

4601. Exchange of Pyridoxal 5-Phosphate (from[e] toblood) (Muscle_EX_pydx5p(e)_[bc])
   Pyridoxal 5'-phosphate [extracellular space] <=> Pyridoxal 5'-phosphate [bc]

4602. Exchange of Pyridoxal 5-Phosphate (from[e] toblood) (Skin_EX_pydx5p(e)_[bc])
   Pyridoxal 5'-phosphate [extracellular space] <=> Pyridoxal 5'-phosphate [bc]

4603. Exchange of Pyridoxal 5-Phosphate (from[e] toblood) (Agland_EX_pydx5p(e)_[bc])
   Pyridoxal 5'-phosphate [extracellular space] <=> Pyridoxal 5'-phosphate [bc]

4604. Exchange of Pyridoxal 5-Phosphate (from[e] toblood) (CD4Tcells_EX_pydx5p(e)_[bc])
   Pyridoxal 5'-phosphate [extracellular space] <=> Pyridoxal 5'-phosphate [bc]

4605. Exchange of Pyridoxal 5-Phosphate (from[e] toblood) (Nkcells_EX_pydx5p(e)_[bc])
   Pyridoxal 5'-phosphate [extracellular space] <=> Pyridoxal 5'-phosphate [bc]

4606. Exchange of Pyridoxal 5-Phosphate (from[e] toblood) (Monocyte_EX_pydx5p(e)_[bc])
   Pyridoxal 5'-phosphate [extracellular space] <=> Pyridoxal 5'-phosphate [bc]

4607. Exchange of Pyridoxal 5-Phosphate (from[e] toblood) (RBC_EX_pydx5p(e)_[bc])
   Pyridoxal 5'-phosphate [extracellular space] <=> Pyridoxal 5'-phosphate [bc]

4608. Kidney_EX_pydx5p(e)_[bc]
   Pyridoxal 5'-phosphate [bc] => Pyridoxal 5'-phosphate [extracellular space]

4609. Kidney_EX_pydx5p(e)_[u]
   Pyridoxal 5'-phosphate [extracellular space] => Pyridoxal 5'-phosphate [compartment u]

4610. BBB_PYDX5P[CSF]upt
   Pyridoxal 5'-phosphate [bc] => Pyridoxal 5'-phosphate [csf]

4611. Export ofpydx5p[csf] from CSF to blood via lyymph (BBB_PYDX5P[CSF]exp)
   Pyridoxal 5'-phosphate [csf] => Pyridoxal 5'-phosphate [bc]

4612. Exchange of Pyridoxal 5-Phosphate (from[e] toblood) (Ovary_EX_pydx5p(e)_[bc])
   Pyridoxal 5'-phosphate [extracellular space] <=> Pyridoxal 5'-phosphate [bc]

4613. Exchange of Pyridoxal 5-Phosphate (from[e] toblood) (Uterus_EX_pydx5p(e)_[bc])
   Pyridoxal 5'-phosphate [extracellular space] <=> Pyridoxal 5'-phosphate [bc]

4614. Exchange of Sulfite (from[e] toblood) (Liver_EX_so3(e)_[bc])
   Sulfite [extracellular space] <=> Sulfite [bc]

4615. Exchange of Sulfite (frombloodto[e] (Gall_EX_so3(e)_[bc])
   Sulfite [bc] => Sulfite [extracellular space]

4616. Exchange of Sulfite (frombloodto[e] (Pancreas_EX_so3(e)_[bc])
   Sulfite [bc] => Sulfite [extracellular space]

4617. Exchange of Sulfite (from[e] toblood) (Lung_EX_so3(e)_[bc])
   Sulfite [extracellular space] <=> Sulfite [bc]

4618. Exchange of Sulfite (from[e] toblood) (Muscle_EX_so3(e)_[bc])
   Sulfite [extracellular space] <=> Sulfite [bc]

4619. Exchange of Sulfite (from[e] toblood) (Skin_EX_so3(e)_[bc])
   Sulfite [extracellular space] <=> Sulfite [bc]

4620. Exchange of Sulfite (from[e] toblood) (Adipocytes_EX_so3(e)_[bc])
   Sulfite [extracellular space] <=> Sulfite [bc]

4621. Exchange of Sulfite (from[e] toblood) (Retina_EX_so3(e)_[bc])
   Sulfite [extracellular space] <=> Sulfite [bc]

4622. Exchange of Sulfite (from[e] toblood) (Agland_EX_so3(e)_[bc])
   Sulfite [extracellular space] <=> Sulfite [bc]

4623. Exchange of Sulfite (from[e] toblood) (Urinarybladder_EX_so3(e)_[bc])
   Sulfite [extracellular space] <=> Sulfite [bc]

4624. Exchange of Sulfite (from[e] toblood) (Thyroidgland_EX_so3(e)_[bc])
   Sulfite [extracellular space] <=> Sulfite [bc]

4625. Exchange of Sulfite (from[e] toblood) (Pthyroidgland_EX_so3(e)_[bc])
   Sulfite [extracellular space] <=> Sulfite [bc]

4626. Exchange of Sulfite (from[e] toblood) (Stomach_EX_so3(e)_[bc])
   Sulfite [extracellular space] <=> Sulfite [bc]

4627. Exchange of Sulfite (from[e] toblood) (Ovary_EX_so3(e)_[bc])
   Sulfite [extracellular space] <=> Sulfite [bc]

4628. Exchange of Sulfite (from[e] toblood) (Uterus_EX_so3(e)_[bc])
   Sulfite [extracellular space] <=> Sulfite [bc]

4629. Exchange of Sulfite (from[e] toblood) (Breast_EX_so3(e)_[bc])
   Sulfite [extracellular space] <=> Sulfite [bc]

4630. Exchange of Sulfite (from[e] toblood) (Cervix_EX_so3(e)_[bc])
   Sulfite [extracellular space] <=> Sulfite [bc]

4631. Exchange of Sulfite (from[e] toblood) (Monocyte_EX_so3(e)_[bc])
   Sulfite [extracellular space] <=> Sulfite [bc]

4632. Exchange of Sulfite (from[e] toblood) (RBC_EX_so3(e)_[bc])
   Sulfite [extracellular space] <=> Sulfite [bc]

4633. Kidney_EX_so3(e)_[bc]
   Sulfite [bc] => Sulfite [extracellular space]

4634. Kidney_EX_so3(e)_[u]
   Sulfite [extracellular space] => Sulfite [compartment u]

4635. BBB_SO3[CSF]upt
   Sulfite [bc] => Sulfite [csf]

4636. Export ofso3[csf] from CSF to blood via lyymph (BBB_SO3[CSF]exp)
   Sulfite [csf] => Sulfite [bc]

4637. Exchange of Sulfite (from[e] toblood) (Heart_EX_so3(e)_[bc])
   Sulfite [extracellular space] <=> Sulfite [bc]

4638. Scord_EX_so3(e)_[csf]
   Sulfite [extracellular space] <=> Sulfite [csf]

4639. Exchange of Prostaglandin H2 (from[e] toblood) (Liver_EX_prostgh2(e)_[bc])
   Prostaglandin H2 [extracellular space] <=> Prostaglandin H2 [bc]

4640. Exchange of Prostaglandin H2 (frombloodto[e] (Colon_EX_prostgh2(e)_[bc])
   Prostaglandin H2 [bc] => Prostaglandin H2 [extracellular space]

4641. Exchange of Prostaglandin H2 (frombloodto[e] (Gall_EX_prostgh2(e)_[bc])
   Prostaglandin H2 [bc] => Prostaglandin H2 [extracellular space]

4642. Exchange of Prostaglandin H2 (from[e] toblood) (Skin_EX_prostgh2(e)_[bc])
   Prostaglandin H2 [extracellular space] <=> Prostaglandin H2 [bc]

4643. Exchange of Prostaglandin H2 (from[e] toblood) (Retina_EX_prostgh2(e)_[bc])
   Prostaglandin H2 [extracellular space] <=> Prostaglandin H2 [bc]

4644. Exchange of Prostaglandin H2 (from[e] toblood) (Urinarybladder_EX_prostgh2(e)_[bc])
   Prostaglandin H2 [extracellular space] <=> Prostaglandin H2 [bc]

4645. Exchange of Prostaglandin H2 (from[e] toblood) (Pthyroidgland_EX_prostgh2(e)_[bc])
   Prostaglandin H2 [extracellular space] <=> Prostaglandin H2 [bc]

4646. Exchange of Prostaglandin H2 (from[e] toblood) (Stomach_EX_prostgh2(e)_[bc])
   Prostaglandin H2 [extracellular space] <=> Prostaglandin H2 [bc]

4647. Exchange of Prostaglandin H2 (from[e] toblood) (Ovary_EX_prostgh2(e)_[bc])
   Prostaglandin H2 [extracellular space] <=> Prostaglandin H2 [bc]

4648. Exchange of Prostaglandin H2 (from[e] toblood) (CD4Tcells_EX_prostgh2(e)_[bc])
   Prostaglandin H2 [extracellular space] <=> Prostaglandin H2 [bc]

4649. Exchange of Prostaglandin H2 (from[e] toblood) (Monocyte_EX_prostgh2(e)_[bc])
   Prostaglandin H2 [extracellular space] <=> Prostaglandin H2 [bc]

4650. Exchange of Prostaglandin H2 (from[e] toblood) (Platelet_EX_prostgh2(e)_[bc])
   Prostaglandin H2 [extracellular space] <=> Prostaglandin H2 [bc]

4651. Exchange of Prostaglandin H2 (from[e] toblood) (RBC_EX_prostgh2(e)_[bc])
   Prostaglandin H2 [extracellular space] <=> Prostaglandin H2 [bc]

4652. Kidney_EX_prostgh2(e)_[bc]
   Prostaglandin H2 [bc] => Prostaglandin H2 [extracellular space]

4653. Kidney_EX_prostgh2(e)_[u]
   Prostaglandin H2 [extracellular space] => Prostaglandin H2 [compartment u]

4654. Exchange of Prostaglandin I2 (from[e] toblood) (Liver_EX_prostgi2(e)_[bc])
   Prostaglandin I2 [extracellular space] <=> Prostaglandin I2 [bc]

4655. Exchange of Prostaglandin I2 (from[e] toblood) (Spleen_EX_prostgi2(e)_[bc])
   Prostaglandin I2 [extracellular space] <=> Prostaglandin I2 [bc]

4656. Exchange of Prostaglandin I2 (from[e] toblood) (Lung_EX_prostgi2(e)_[bc])
   Prostaglandin I2 [extracellular space] <=> Prostaglandin I2 [bc]

4657. Exchange of Prostaglandin I2 (from[e] toblood) (Skin_EX_prostgi2(e)_[bc])
   Prostaglandin I2 [extracellular space] <=> Prostaglandin I2 [bc]

4658. Exchange of Prostaglandin I2 (from[e] toblood) (Urinarybladder_EX_prostgi2(e)_[bc])
   Prostaglandin I2 [extracellular space] <=> Prostaglandin I2 [bc]

4659. Exchange of Prostaglandin I2 (from[e] toblood) (Pthyroidgland_EX_prostgi2(e)_[bc])
   Prostaglandin I2 [extracellular space] <=> Prostaglandin I2 [bc]

4660. Exchange of Prostaglandin I2 (from[e] toblood) (Stomach_EX_prostgi2(e)_[bc])
   Prostaglandin I2 [extracellular space] <=> Prostaglandin I2 [bc]

4661. Exchange of Prostaglandin I2 (from[e] toblood) (Ovary_EX_prostgi2(e)_[bc])
   Prostaglandin I2 [extracellular space] <=> Prostaglandin I2 [bc]

4662. Kidney_EX_prostgi2(e)_[bc]
   Prostaglandin I2 [bc] => Prostaglandin I2 [extracellular space]

4663. Kidney_EX_prostgi2(e)_[u]
   Prostaglandin I2 [extracellular space] => Prostaglandin I2 [compartment u]